panGardnerella_vaginalis (korem-lab/pymgpipe): Citric acid cycle
Organism: Gardnerella vaginalis
6 reactions.

1. succinate dehyrdogenase (SUCD4)
   Flavin adenine dinucleotide reduced + Ubiquinone-8 <-> Flavin adenine dinucleotide oxidized + Ubiquinol-8  (cytosol)

2. fumarate reductase (FRD2)
   Fumarate + Menaquinol 8 -> Menaquinone 8 + Succinate  (cytosol)

3. succinate dehydrogenase (SUCD1), EC 1.3.5.1
   Flavin adenine dinucleotide oxidized + Succinate <-> Flavin adenine dinucleotide reduced + Fumarate  (cytosol)

4. fumarate reductase (FRD3), EC 1.3.99.1
   2-Demethylmenaquinol 8 + Fumarate -> 2-Demethylmenaquinone 8 + Succinate  (cytosol)

5. succinate dehydrogenase (irreversible) (SUCDi)
   Ubiquinone-8 + Succinate -> Fumarate + Ubiquinol-8  (cytosol)

6. fumarate reductase (FRD7)
   Fumarate + Ubiquinol-8 -> Ubiquinone-8 + Succinate  (cytosol)